KBase model GCF_000940845.1: Reactions with no subsystem (part 2 of 2)
Organism: Propionibacterium freudenreichii subsp. freudenreichii
217 reactions and 154 genes.

- NADPH + H+ + 6-methyl-3-oxo-octanoyl-ACP <=> NADP + 6-methyl-3-hydroxy-octanoyl-ACP in the cytosol. 6-methyl-3-oxo-octanoyl-ACP:NADP+ oxidoreductase (EC 1.1.1.0), encoded by RM25_RS06950 and fabG [RM25_RS06945].
- 6-methyl-3-hydroxy-octanoyl-ACP => H2O + 6-methyl-trans-oct-2-enoyl-ACP in the cytosol. 6-methyl-3-hydroxy-octanoyl-ACP hydro-lyase (EC 4.2.1.0), no gene assigned.
- NADH + H+ + 6-methyl-trans-oct-2-enoyl-ACP => NAD + 6-methyl-octanoyl-ACP in the cytosol. 6-methyl-trans-oct-2-enoyl-ACP:NAD+ oxidoreductase (A-specific) (EC 1.3.1.0), encoded by fabI [RM25_RS06940].
- Malonyl-acyl-carrierprotein- + 6-methyl-octanoyl-ACP => CO2 + ACP + 8-methyl-3-oxo-decanoyl-ACP in the cytosol. 6-methyl-octanoyl-ACP:malonyl-[acyl-carrier-protein] C-acyltransferase (decarboxylating) (EC 2.3.1.0), encoded by RM25_RS06075 and RM25_RS06065.
- NADPH + H+ + 8-methyl-3-oxo-decanoyl-ACP <=> NADP + 8-methyl-3-hydroxy-decanoyl-ACP in the cytosol. 8-methyl-3-oxo-decanoyl-ACP:NADP+ oxidoreductase (EC 1.1.1.0), encoded by RM25_RS06950 and fabG [RM25_RS06945].
- 8-methyl-3-hydroxy-decanoyl-ACP => H2O + 8-methyl-trans-dec-2-enoyl-ACP in the cytosol. 8-methyl-3-hydroxy-decanoyl-ACP hydro-lyase (EC 4.2.1.0), no gene assigned.
- NADH + H+ + 8-methyl-trans-dec-2-enoyl-ACP => NAD + 8-methyl-decanoyl-ACP in the cytosol. 8-methyl-trans-dec-2-enoyl-ACP:NAD+ oxidoreductase (A-specific) (EC 1.3.1.0), encoded by fabI [RM25_RS06940].
- Malonyl-acyl-carrierprotein- + 8-methyl-decanoyl-ACP => CO2 + ACP + 10-methyl-3-oxo-dodecanoyl-ACP in the cytosol. 8-methyl-decanoyl-ACP:malonyl-[acyl-carrier-protein] C-acyltransferase (decarboxylating) (EC 2.3.1.0), encoded by RM25_RS06075 and RM25_RS06065.
- NADPH + H+ + 10-methyl-3-oxo-dodecanoyl-ACP <=> NADP + 10-methyl-3-hydroxy-dodecanoyl-ACP in the cytosol. 10-methyl-3-oxo-dodecanoyl-ACP:NADP+ oxidoreductase (EC 1.1.1.0), encoded by RM25_RS06950 and fabG [RM25_RS06945].
- 10-methyl-3-hydroxy-dodecanoyl-ACP => H2O + 10-methyl-trans-dodec-2-enoyl-ACP in the cytosol. 10-methyl-3-hydroxy-dodecanoyl-ACP hydro-lyase (EC 4.2.1.0), no gene assigned.
- NADH + H+ + 10-methyl-trans-dodec-2-enoyl-ACP => NAD + 10-methyl-dodecanoyl-ACP in the cytosol. 10-methyl-trans-dodec-2-enoyl-ACP:NAD+ oxidoreductase (A-specific) (EC 1.3.1.0), encoded by fabI [RM25_RS06940].
- Malonyl-acyl-carrierprotein- + 10-methyl-dodecanoyl-ACP => CO2 + ACP + 12-methyl-3-oxo-tetra-decanoyl-ACP in the cytosol. 10-methyl-dodecanoyl-ACP:malonyl-[acyl-carrier-protein] C-acyltransferase (decarboxylating) (EC 2.3.1.0), encoded by RM25_RS06075 and RM25_RS06065.
- NADPH + H+ + 12-methyl-3-oxo-tetra-decanoyl-ACP <=> NADP + 12-methyl-3-hydroxy-tetra-decanoyl-ACP in the cytosol. 12-methyl-3-oxo-tetra-decanoyl-ACP:NADP+ oxidoreductase (EC 1.1.1.0), encoded by RM25_RS06950 and fabG [RM25_RS06945].
- 12-methyl-3-hydroxy-tetra-decanoyl-ACP => H2O + 12-methyl-trans-tetra-dec-2-enoyl-ACP in the cytosol. 12-methyl-3-hydroxy-tetra-decanoyl-ACP hydro-lyase (EC 4.2.1.0), no gene assigned.
- NADH + H+ + 12-methyl-trans-tetra-dec-2-enoyl-ACP => NAD + 12-methyl-tetra-decanoyl-ACP in the cytosol. 12-methyl-trans-tetra-dec-2-enoyl-ACP:NAD+ oxidoreductase (A-specific) (EC 1.3.1.0), encoded by fabI [RM25_RS06940].
- Malonyl-acyl-carrierprotein- + 12-methyl-tetra-decanoyl-ACP => CO2 + ACP + 14-methyl-3-oxo-hexa-decanoyl-ACP in the cytosol. 12-methyl-tetra-decanoyl-ACP:malonyl-[acyl-carrier-protein] C-acyltransferase (decarboxylating) (EC 2.3.1.0), encoded by RM25_RS06075 and RM25_RS06065.
- NADPH + H+ + 14-methyl-3-oxo-hexa-decanoyl-ACP <=> NADP + 14-methyl-3-hydroxy-hexa-decanoyl-ACP in the cytosol. 14-methyl-3-oxo-hexa-decanoyl-ACP:NADP+ oxidoreductase (EC 1.1.1.0), encoded by RM25_RS06950 and fabG [RM25_RS06945].
- 14-methyl-3-hydroxy-hexa-decanoyl-ACP => H2O + 14-methyl-trans-hexa-dec-2-enoyl-ACP in the cytosol. 14-methyl-3-hydroxy-hexa-decanoyl-ACP hydro-lyase (EC 4.2.1.0), no gene assigned.
- NADH + H+ + 14-methyl-trans-hexa-dec-2-enoyl-ACP => NAD + 14-methyl-hexa-decanoyl-ACP in the cytosol. 14-methyl-trans-hexa-dec-2-enoyl-ACP:NAD+ oxidoreductase (A-specific) (EC 1.3.1.0), encoded by fabI [RM25_RS06940].
- Citrate <=> Isocitrate in the cytosol. citrate hydroxymutase (EC 4.2.1.3), encoded by acnA [RM25_RS04575].
- => DNA replication in the cytosol. DNA replication, encoded by RM25_RS11085 and dnaG [RM25_RS04840] and RM25_RS04480 and dnaN [RM25_RS00040] and RM25_RS07310 and ligA [RM25_RS03810] and smc [RM25_RS06720] and dnaA [RM25_RS00005] and RM25_RS04470 and RM25_RS03145 and topA [RM25_RS09665] and gyrB [RM25_RS00070] and RM25_RS05175 and RM25_RS06395 and RM25_RS03730 and dnaE [RM25_RS04965] and scpB [RM25_RS06390] and RM25_RS09650 and gyrA [RM25_RS00075].
- Isopentenyldiphosphate + all-trans-Heptaprenyl diphosphate => PPi + H+ + Farnesylfarnesylgeraniol in the cytosol. rxn12008 (EC 2.5.1.-), encoded by RM25_RS02405.
- Isopentenyldiphosphate + Farnesylfarnesylgeraniol => PPi + H+ + Solanesyl diphosphate in the cytosol. (E)-octaprenyl-diphosphate:isopentenyl-diphosphate octaprenyltranstransferase (EC 2.5.1.-, 2.5.1.84, 2.5.1.85), encoded by RM25_RS02405.
- H2O + gly-asp-L <=> Glycine + L-Aspartate in the cytosol. aminopeptidase (EC 3.4.13.18), encoded by (map [RM25_RS02755] and map [RM25_RS07515]) or RM25_RS05400 or pepN [RM25_RS03795].
- H2O + Gly-Phe <=> Glycine + L-Phenylalanine in the cytosol. Gly-Phe aminopeptidase (EC 3.4.11.2), encoded by (map [RM25_RS02755] and map [RM25_RS07515]) or RM25_RS05400 or pepN [RM25_RS03795].
- H2O + L-alanylglycine <=> Glycine + L-Alanine in the cytosol. aminopeptidase (EC 3.4.13.18), encoded by (map [RM25_RS02755] and map [RM25_RS07515]) or RM25_RS05400 or pepN [RM25_RS03795].
- H2O + Gly-Tyr <=> Glycine + L-Tyrosine in the cytosol. Gly-Try aminopeptidase (EC 3.4.11.2), encoded by (map [RM25_RS02755] and map [RM25_RS07515]) or RM25_RS05400 or pepN [RM25_RS03795].
- H2O + Gly-Gln <=> Glycine + L-Glutamine in the cytosol. aminopeptidase (EC 3.4.13.18), encoded by (map [RM25_RS02755] and map [RM25_RS07515]) or RM25_RS05400 or pepN [RM25_RS03795].
- H2O + Gly-Cys <=> Glycine + L-Cysteine in the cytosol. Gly-Cys aminopeptidase (EC 3.4.11.2), encoded by (map [RM25_RS02755] and map [RM25_RS07515]) or RM25_RS05400 or pepN [RM25_RS03795].
- H2O + gly-glu-L <=> L-Glutamate + Glycine in the cytosol. methionyl aminopeptidase, encoded by (map [RM25_RS02755] and map [RM25_RS07515]) or RM25_RS05400 or pepN [RM25_RS03795].
- ATP + L-Glutamate + 10-Formyltetrahydrofolate => ADP + Phosphate + H+ + 10-Formyl-THF-L-glutamate in the cytosol. 10-Formyltetrahydrofolate:L-glutamate ligase (ADP-forming) (EC 6.3.2.12, 6.3.2.17), encoded by RM25_RS03910.
- H2O + ala-L-glu-L <=> L-Glutamate + L-Alanine in the cytosol. methionyl aminopeptidase, encoded by (map [RM25_RS02755] and map [RM25_RS07515]) or RM25_RS05400 or pepN [RM25_RS03795].
- 2-Oxoglutarate + 4-Hydroxy-L-glutamate <=> L-Glutamate + 4-Hydroxy-2-oxoglutarate in the cytosol. 4-Hydroxy-L-glutamate:2-oxoglutarate aminotransferase (EC 2.6.1.23), encoded by RM25_RS11030 and RM25_RS02230 and RM25_RS06515.
- H2O + ala-L-Thr-L <=> L-Alanine + L-Threonine in the cytosol. methionyl aminopeptidase, encoded by (map [RM25_RS02755] and map [RM25_RS07515]) or RM25_RS05400 or pepN [RM25_RS03795].
- H2O + Ala-Gln <=> L-Alanine + L-Glutamine in the cytosol. aminopeptidase (EC 3.4.13.18), encoded by (map [RM25_RS02755] and map [RM25_RS07515]) or RM25_RS05400 or pepN [RM25_RS03795].
- H2O + ala-L-asp-L <=> L-Alanine + L-Aspartate in the cytosol. aminopeptidase (EC 3.4.13.18), encoded by (map [RM25_RS02755] and map [RM25_RS07515]) or RM25_RS05400 or pepN [RM25_RS03795].
- H2O + Ala-His <=> L-Alanine + L-Histidine in the cytosol. aminopeptidase (EC 3.4.13.18), encoded by (map [RM25_RS02755] and map [RM25_RS07515]) or RM25_RS05400 or pepN [RM25_RS03795].
- H2O + H+ + met-L-ala-L <=> L-Alanine + L-Methionine in the cytosol. methionyl aminopeptidase, encoded by (map [RM25_RS02755] and map [RM25_RS07515]) or RM25_RS05400 or pepN [RM25_RS03795].
- H2O + Gly-Met <=> Glycine + L-Methionine in the cytosol. aminopeptidase (EC 3.4.13.18), encoded by (map [RM25_RS02755] and map [RM25_RS07515]) or RM25_RS05400 or pepN [RM25_RS03795].
- H2O + Gly-Leu <=> Glycine + L-Leucine in the cytosol. Gly-Leu aminopeptidase (EC 3.4.11.2), encoded by (map [RM25_RS02755] and map [RM25_RS07515]) or RM25_RS05400 or pepN [RM25_RS03795].
- H2O + gly-asn-L <=> Glycine + L-Asparagine in the cytosol. methionyl aminopeptidase, encoded by (map [RM25_RS02755] and map [RM25_RS07515]) or RM25_RS05400 or pepN [RM25_RS03795].
- H+ + ALCTT => CO2 + ACTN in the cytosol. 2-Acetolactate carboxy-lyase (EC 4.1.1.5), encoded by budA [RM25_RS05075].
- NAD + TTP <=> NADP + H+ + dTDP in the cytosol. NAD kinase (dTTP) (EC 2.7.1.23), encoded by RM25_RS06430.
- 24 UDP-N-acetylglucosamine + Palmitoyllipoteichoic acid (n=24), linked, unsubstituted <=> 24 UDP + Palmitoyllipoteichoic acid (n=24), linked, N-acetyl-D-glucosamine in the cytosol. palmitoyl-lipoteichoic acid synthesis (n=24), linked, N-acetylglucosamine substituted (EC 2.7.8.-), encoded by RM25_RS05610.
- H2O + gly-pro-L => Glycine + L-Proline in the cytosol. methionyl aminopeptidase, encoded by (map [RM25_RS02755] and map [RM25_RS07515]) or RM25_RS05400 or pepN [RM25_RS03795].
- O2 + 2 2-Methylbutyryl-CoA => 2 H2O + 2 Tiglyl-CoA in the cytosol. (S)-2-methylbutanoyl-CoA:oxygen 2,3-oxidoreductase (EC 1.3.99.2), encoded by RM25_RS01950.
- ATP + CoA + fa4 => PPi + AMP + fa4coa in the cytosol. FACOAL150(anteiso) (EC 6.2.1.3), encoded by RM25_RS00900 and RM25_RS01095 and RM25_RS11420 and RM25_RS03775 and RM25_RS00490.
- 24 UDP-N-acetylglucosamine + Anteisopentadecanoyllipoteichoic acid (n=24), linked, unsubstituted <=> 24 UDP + Anteisopentadecanoyllipoteichoic acid (n=24), linked, N-acetyl-D-glucosamine in the cytosol. anteisopentadecanoyl-lipoteichoic acid synthesis (n=24), linked, N-acetylglucosamine substituted (EC 2.7.8.-), encoded by RM25_RS05610.
- ATP + H2CO3 + AIR => ADP + Phosphate + H+ + 5'-Phosphoribosyl-4-carboxy-5-aminoimidazole in the cytosol. NCAIR synthetase and NCAIR mutase, encoded by purE [RM25_RS03410] and RM25_RS03405.
- NADH + H+ + 14-methyl-trans-pentadec-2-enoyl-ACP => NAD + 14-methyl-pentadecanoyl-ACP in the cytosol. 14-methyl-trans-pentadec-2-enoyl-ACP:NAD+ oxidoreductase (A-specific) (EC 1.3.1.0), encoded by fabI [RM25_RS06940].
- H2O + AIR <=> 0.5 O2 + Phosphate + H+ + Glycolaldehyde + Toxopyrimidine in the cytosol. 4-amino-5-hydroxymethyl-2-methylpyrimidine synthetase, encoded by thiC [RM25_RS09840].
- NH3 + H2O2 + Glycolaldehyde => H2O + O2 + Aminoethanol in the cytosol. Ethanolamine:oxygen oxidoreductase (deaminating) (EC 1.4.3.8), no gene assigned.
- Acetyl-CoA + Carboxybiotin-carboxyl-carrier protein => Malonyl-CoA + Holo-[carboxylase] in the cytosol. Acetyl-CoA:carbon-dioxide ligase (ADP-forming) (EC 6.4.1.2), encoded by RM25_RS03340.
- NADH + H+ + 10-methyl-trans-undec-2-enoyl-ACP => NAD + 10-methyl-undecanoyl-ACP in the cytosol. 10-methyl-trans-undec-2-enoyl-ACP:NAD+ oxidoreductase (A-specific) (EC 1.3.1.0), encoded by fabI [RM25_RS06940].
- Malonyl-acyl-carrierprotein- + 10-methyl-undecanoyl-ACP => CO2 + ACP + 12-methyl-3-oxo-tridecanoyl-ACP in the cytosol. 10-methyl-undecanoyl-ACP:malonyl-[acyl-carrier-protein] C-acyltransferase (decarboxylating) (EC 2.3.1.0), encoded by RM25_RS06075 and RM25_RS06065.
- NADPH + H+ + 12-methyl-3-oxo-tridecanoyl-ACP <=> NADP + 12-methyl-3-hydroxy-tridecanoyl-ACP in the cytosol. 12-methyl-3-oxo-tridecanoyl-ACP:NADP+ oxidoreductase (EC 1.1.1.0), encoded by RM25_RS06950 and fabG [RM25_RS06945].
- NADH + H+ + 6-methyl-trans-hept-2-enoyl-ACP => NAD + 6-methyl-heptanoyl-ACP in the cytosol. 6-methyl-trans-hept-2-enoyl-ACP:NAD+ oxidoreductase (A-specific) (EC 1.3.1.0), encoded by fabI [RM25_RS06940].
- Malonyl-acyl-carrierprotein- + 6-methyl-heptanoyl-ACP => CO2 + ACP + 8-methyl-3-oxo-nonanoyl-ACP in the cytosol. 6-methyl-heptanoyl-ACP:malonyl-[acyl-carrier-protein] C-acyltransferase (decarboxylating) (EC 2.3.1.0), encoded by RM25_RS06075 and RM25_RS06065.
- NADPH + H+ + 8-methyl-3-oxo-nonanoyl-ACP <=> NADP + 8-methyl-3-hydroxy-nonanoyl-ACP in the cytosol. 8-methyl-3-oxo-nonanoyl-ACP:NADP+ oxidoreductase (EC 1.1.1.0), encoded by RM25_RS06950 and fabG [RM25_RS06945].
- H+ + dATP + GMP <=> GDP + dADP in the cytosol. guanylate kinase (GMP:dATP), encoded by gmk [RM25_RS05160].
- => RNA transcription in the cytosol. RNA transcription, encoded by RM25_RS02790 and rpoB [RM25_RS02555] and rnpA [RM25_RS11620] and RM25_RS02560 and RM25_RS04455 and trmD [RM25_RS06675] and rnc [RM25_RS06735] and nusA [RM25_RS06835] and RM25_RS11540.
- H2O + Ala-Leu => L-Alanine + L-Leucine in the cytosol. aminopeptidase (EC 3.4.13.18), encoded by (map [RM25_RS02755] and map [RM25_RS07515]) or RM25_RS05400 or pepN [RM25_RS03795].
- ATP + CoA + fa12 => PPi + AMP + fa12coa in the cytosol. FACOAL170(anteiso) (EC 6.2.1.3), encoded by RM25_RS00900 and RM25_RS01095 and RM25_RS11420 and RM25_RS03775 and RM25_RS00490.
- => Protein biosynthesis in the cytosol. Protein biosynthesis, encoded by rplO [RM25_RS02705] and valS [RM25_RS03890] and rpmB [RM25_RS06765] and rplW [RM25_RS02620] and rplA [RM25_RS02525] and rpsC [RM25_RS02640] and pheT [RM25_RS06520] and serS [RM25_RS00710] and rpmA [RM25_RS03960] and rpsD [RM25_RS02785] and rpmD [RM25_RS02700] and rpsL [RM25_RS02565] and rplN [RM25_RS02660] and gatB [RM25_RS05415] and RM25_RS11905 and rpsS [RM25_RS02630] and rpsG [RM25_RS02570] and metG [RM25_RS03230] and rplV [RM25_RS02635] and rplS [RM25_RS06650] and rpmC [RM25_RS02650] and rpsF [RM25_RS11090] and rpsP [RM25_RS06690] and rplT [RM25_RS06535] and rpsB [RM25_RS06895] and rpmE [RM25_RS05630] and rpsT [RM25_RS04060] and gatC [RM25_RS05425] and gltX [RM25_RS02595] and tyrS [RM25_RS06480] and rpsI [RM25_RS02875] and rpmI [RM25_RS06540] and rpsM [RM25_RS02775] and thrS [RM25_RS04650] and rpsO [RM25_RS06795] and alaS [RM25_RS05100] and ileS [RM25_RS01760] and trpS [RM25_RS05905] and aspS [RM25_RS05085] and rplD [RM25_RS02615] and fmt [RM25_RS05180] and rplC [RM25_RS02610] and rpmG [RM25_RS02480] and rplE [RM25_RS02670] and cysS [RM25_RS08755] and tilS [RM25_RS09565] and rplR [RM25_RS02690] and lysS [RM25_RS01005] and rpsJ [RM25_RS02605] and rpsH [RM25_RS02680] and gatA [RM25_RS05420] and RM25_RS02675 and leuS [RM25_RS04025] and rplB [RM25_RS02625] and argS [RM25_RS01155] and pheS [RM25_RS06525] and hisS [RM25_RS05070] and rplF [RM25_RS02685] and rplI [RM25_RS11075] and rpsR [RM25_RS11080] and rplX [RM25_RS02665] and rplP [RM25_RS02645] and rplM [RM25_RS02870] and rplL [RM25_RS02545] and rplJ [RM25_RS02540] and rpsQ [RM25_RS02655] and rpsK [RM25_RS02780] and rpsE [RM25_RS02695] and rplU [RM25_RS03955] and rplQ [RM25_RS02795].
- NADH + H+ + (2E)-Decenoyl-CoA => NAD + Decanoyl-CoA in the cytosol. acyl-CoA dehydrogenase (decanoyl-CoA), encoded by RM25_RS01950.
- ATP + D-Fructose <=> ADP + H+ + D-fructose-6-phosphate in the cytosol. ATP:D-fructose 6-phosphotransferase (EC 2.7.1.1, 2.7.1.4), encoded by RM25_RS01790.
- D-mannose-6-phosphate <=> D-fructose-6-phosphate in the cytosol. D-mannose-6-phosphate aldose-ketose-isomerase (EC 5.3.1.8), encoded by manA [RM25_RS08665].
- D-glucose-6-phosphate <=> D-fructose-6-phosphate in the cytosol. D-glucose-6-phosphate aldose-ketose-isomerase (EC 5.3.1.9), encoded by pgi [RM25_RS01930].
- ALCTT <=> 2-Oxo-3-hydroxyisovalerate in the cytosol. 2-Acetolactate methylmutase (EC 5.4.99.3), encoded by ilvC [RM25_RS06300].
- hexadecanoyl-acp + Malonyl-acyl-carrierprotein- => CO2 + ACP + 3-Oxooctodecanoyl-ACP in the cytosol. 3-Oxooctodecanoyl-ACP:malonyl-[acyl-carrier-protein] C-acyltransferase (decarboxylating) (EC 2.3.1.0), encoded by RM25_RS06075 and RM25_RS06065.
- NADPH + H+ + 3-Oxooctodecanoyl-ACP <=> NADP + 3-Hydroxyoctodecanoyl-ACP in the cytosol. 3-Hydroxyoctodecanoyl-ACP:NADP+ oxidoreductase (EC 1.1.1.0), encoded by RM25_RS06950 and fabG [RM25_RS06945].
- 24 UDP-N-acetylglucosamine + Isopentadecanoyllipoteichoic acid (n=24), linked, unsubstituted <=> 24 UDP + Isopentadecanoyllipoteichoic acid (n=24), linked, N-acetyl-D-glucosamine in the cytosol. isopentadecanoyl-lipoteichoic acid synthesis (n=24), linked, N-acetylglucosamine substituted (EC 2.7.8.-), encoded by RM25_RS05610.
- H2O + 5-Hydroxyisourate => CO2 + H+ + (R)-Allantoin in the cytosol. rxn04132, no gene assigned.
- ATP + DKH <=> ADP + H+ + DKHP in the cytosol. ATP:5-dehydro-2-deoxy-D-gluconate 6-phosphotransferase, encoded by iolB [RM25_RS08955] and iolC [RM25_RS08945].
- ATP + CoA + fa1 => PPi + AMP + fa1coa in the cytosol. FACOAL140(ISO) (EC 6.2.1.3), encoded by RM25_RS00900 and RM25_RS01095 and RM25_RS11420 and RM25_RS03775 and RM25_RS00490.
- Quinol + 2 NO <=> H2O + Chinone + Nitrous oxide in the cytosol. Nitrous-oxide:(acceptor) oxidoreductase (NO-forming) (EC 1.7.99.7), encoded by RM25_RS10705.
- NADH + H+ + 4-methyl-trans-pent-2-enoyl-ACP => NAD + 4-methyl-pentanoyl-ACP in the cytosol. 4-methyl-trans-pent-2-enoyl-ACP:NAD+ oxidoreductase (A-specific) (EC 1.3.1.0), encoded by fabI [RM25_RS06940].
- Malonyl-acyl-carrierprotein- + 4-methyl-pentanoyl-ACP => CO2 + ACP + 6-methyl-3-oxo-heptanoyl-ACP in the cytosol. 4-methyl-pentanoyl-ACP:malonyl-[acyl-carrier-protein] C-acyltransferase (decarboxylating) (EC 2.3.1.0), encoded by RM25_RS06075 and RM25_RS06065.
- NADPH + H+ + 6-methyl-3-oxo-heptanoyl-ACP <=> NADP + 6-methyl-3-hydroxy-heptanoyl-ACP in the cytosol. 6-methyl-3-oxo-heptanoyl-ACP:NADP+ oxidoreductase (EC 1.1.1.0), encoded by RM25_RS06950 and fabG [RM25_RS06945].
- NADH + H+ + 12-methyl-trans-tridec-2-enoyl-ACP => NAD + 12-methyl-tridecanoyl-ACP in the cytosol. 12-methyl-trans-tridec-2-enoyl-ACP:NAD+ oxidoreductase (A-specific) (EC 1.3.1.0), encoded by fabI [RM25_RS06940].
- Malonyl-acyl-carrierprotein- + 12-methyl-tridecanoyl-ACP => CO2 + ACP + 14-methyl-3-oxo-pentadecanoyl-ACP in the cytosol. 12-methyl-tridecanoyl-ACP:malonyl-[acyl-carrier-protein] C-acyltransferase (decarboxylating) (EC 2.3.1.0), encoded by RM25_RS06075 and RM25_RS06065.
- NADPH + H+ + 14-methyl-3-oxo-pentadecanoyl-ACP <=> NADP + 14-methyl-3-hydroxy-pentadecanoyl-ACP in the cytosol. 14-methyl-3-oxo-pentadecanoyl-ACP:NADP+ oxidoreductase (EC 1.1.1.0), encoded by RM25_RS06950 and fabG [RM25_RS06945].
- ATP + CoA + fa11 => PPi + AMP + fa11coa in the cytosol. FACOAL170(ISO) (EC 6.2.1.3), encoded by RM25_RS00900 and RM25_RS01095 and RM25_RS11420 and RM25_RS03775 and RM25_RS00490.
- ATP + CoA + fa3 => PPi + AMP + fa3coa in the cytosol. FACOAL150(ISO) (EC 6.2.1.3), encoded by RM25_RS00900 and RM25_RS01095 and RM25_RS11420 and RM25_RS03775 and RM25_RS00490.
- NAD + Dihydrolipoamide <=> NADH + H+ + Lipoamide in the cytosol. Dihydrolipoamide:NAD+ oxidoreductase (EC 1.8.1.4), encoded by lpdA [RM25_RS05360].
- 24 UDP-N-acetylglucosamine + Isohexadecanoyllipoteichoic acid (n=24), linked, unsubstituted <=> 24 UDP + Isohexadecanoyllipoteichoic acid (n=24), linked, N-acetyl-D-glucosamine in the cytosol. isohexadecanoyl-lipoteichoic acid synthesis (n=24), linked, N-acetylglucosamine substituted (EC 2.7.8.-), encoded by RM25_RS05610.
- NADH + H+ + 8-methyl-trans-non-2-enoyl-ACP => NAD + 8-methyl-nonanoyl-ACP in the cytosol. 8-methyl-trans-non-2-enoyl-ACP:NAD+ oxidoreductase (A-specific) (EC 1.3.1.0), encoded by fabI [RM25_RS06940].
- Malonyl-acyl-carrierprotein- + 8-methyl-nonanoyl-ACP => CO2 + ACP + 10-methyl-3-oxo-undecanoyl-ACP in the cytosol. 8-methyl-nonanoyl-ACP:malonyl-[acyl-carrier-protein] C-acyltransferase (decarboxylating) (EC 2.3.1.0), encoded by RM25_RS06075 and RM25_RS06065.
- NADPH + H+ + 10-methyl-3-oxo-undecanoyl-ACP <=> NADP + 10-methyl-3-hydroxy-undecanoyl-ACP in the cytosol. 10-methyl-3-oxo-undecanoyl-ACP:NADP+ oxidoreductase (EC 1.1.1.0), encoded by RM25_RS06950 and fabG [RM25_RS06945].
- Phosphate + Glycogen <=> Glucose-1-phosphate + glycogen(n-1) in the cytosol. 1,4-alpha-glucan-branching enzyme, encoded by glgP [RM25_RS05475].
- NADH + H+ + (2E)-Dodecenoyl-CoA => NAD + Lauroyl-CoA in the cytosol. acyl-CoA dehydrogenase (dodecanoyl-CoA), encoded by RM25_RS01950.
- H2O + 5-Hydroxyisourate => CO2 + H+ + Allantoin in the cytosol. rxn04133, no gene assigned.
- H2O + Acetamide => NH3 + Acetate in the cytosol. Acetamide amidohydrolase (EC 3.5.1.4), encoded by RM25_RS06020.
- 24 UDP-N-acetylglucosamine + Myristoyllipoteichoic acid (n=24), linked, unsubstituted <=> 24 UDP + Myristoyllipoteichoic acid (n=24), linked, N-acetyl-D-glucosamine in the cytosol. myristoyl-lipoteichoic acid synthesis (n=24), linked, N-acetylglucosamine substituted (EC 2.7.8.-), encoded by RM25_RS05610.
- NADH + H+ + trans-Octodec-2-enoyl-ACP => NAD + Octodecanoyl-ACP in the cytosol. trans-Octodec-2-enoyl-ACP:NAD+ oxidoreductase (A-specific) (EC 1.3.1.0), encoded by fabI [RM25_RS06940].
- 24 UDP-N-acetylglucosamine + Isotetradecanoyllipoteichoic acid (n=24), linked, unsubstituted <=> 24 UDP + Isotetradecanoyllipoteichoic acid (n=24), linked, N-acetyl-D-glucosamine in the cytosol. isotetradecanoyl-lipoteichoic acid synthesis (n=24), linked, N-acetylglucosamine substituted (EC 2.7.8.-), encoded by RM25_RS05610.
- Palmitoyl-CoA + 1-hexadecanoyl-sn-glycerol 3-phosphate => CoA + 1,2-dihexadecanoyl-sn-glycerol 3-phosphate in the cytosol. palmitoyl-1-acylglycerol-3-phosphate O-acyltransferase (EC 2.3.1.51), encoded by RM25_RS04265 and RM25_RS00380 and RM25_RS11895 and RM25_RS07360.
- O2 + 2-Octaprenyl-6-methoxyphenol => H2O + 2-Octaprenyl-6-methoxy-1,4-benzoquinone in the cytosol. 2-octaprenyl-6-methoxyphenol hydroxylase, no gene assigned.
- 45 CDPglycerol + N-Acetyl-beta-D-mannosaminyl-1,4-N-acetyl-D- glucosaminyldiphosphoundecaprenol => 45 CMP + 45 H+ + Prenol-45n teichoic acid in the cytosol. CDP-glycerol:poly(glycerophosphate) glycerophosphotransferase (EC 2.7.8.12), no gene assigned.
- 45 ATP + 45 D-Alanine + Prenol-45n teichoic acid => 45 PPi + 45 AMP + 90 H+ + Prenol-45n teichoic acid-alanine substituted in the cytosol. D-alanine-poly(phosphoribitol) ligase (EC 6.1.1.13), no gene assigned.
- 45 UDP-glucose + Prenol-45n teichoic acid => 45 UDP + Prenol-45n teichoic acid-glucose substituted in the cytosol. Poly(glycerol-phosphate) alpha-glucosyltransferase (EC 2.4.1.52), no gene assigned.
- O2 + 2 2-Octaprenylphenol => 2 2-Octaprenyl-6-hydroxyphenol in the cytosol. 2-octaprenylphenol hydroxylase, no gene assigned.
- UDP-glucose + 1,2-Diacyl-sn-glycerol dioctadecanoyl => UDP + Monoglucosyl-1,2 distearoylglycerol in the cytosol. stearoyl-UDP-glucosyltransferase (monoglucosyl), no gene assigned.
- UDP-glucose + Monoglucosyl-1,2 distearoylglycerol => UDP + Diglucosyl-1,2 distearoylglycerol in the cytosol. stearoyl-UDP-glucosyltransferase (diglucosyl), no gene assigned.
- 24 CDPglycerol + Diglucosyl-1,2 distearoylglycerol => 24 CMP + 24 H+ + Stearoyllipoteichoic acid (n=24), linked, unsubstituted in the cytosol. stearoyl-lipoteichoic acid synthesis (n=24), linked, unsubstituted (EC 2.7.8.12), no gene assigned.
- 24 UDP-N-acetylglucosamine + Stearoyllipoteichoic acid (n=24), linked, unsubstituted <=> 24 UDP + Stearoyllipoteichoic acid (n=24), linked, N-acetyl-D-glucosamine in the cytosol. stearoyl-lipoteichoic acid synthesis (n=24), linked, N-acetylglucosamine substituted (EC 2.7.8.-), encoded by RM25_RS05610.
- 24 ATP + 24 D-Alanine + Stearoyllipoteichoic acid (n=24), linked, unsubstituted => 24 PPi + 24 AMP + 48 H+ + Stearoyllipoteichoic acid (n=24), linked, D-alanine substituted in the cytosol. stearoyl-lipoteichoic acid synthesis (n=24), unlinked, D-alanine substituted, no gene assigned.
- 24 UDP-glucose + Stearoyllipoteichoic acid (n=24), linked, unsubstituted => 24 UDP + Stearoyllipoteichoic acid (n=24), linked, glucose substituted in the cytosol. stearoyl-lipoteichoic acid synthesis (n=24), linked, glucose substituted (EC 2.4.1.52), no gene assigned.
- H2O + Adenosine 3-5-bisphosphate => Phosphate + AMP in the cytosol. Adenosine 3',5'-bisphosphate 3'-phosphohydrolase (EC 3.1.3.7), no gene assigned.
- H2O + 30 UDP-glucose + 30 UDP-N-acetyl-D-galactosamine => 30 UDP + 30 H+ + 30 UMP + tcam in the cytosol. TECA4S, no gene assigned.
- CO2 + Acetyl-CoA + H+ + Reducedferredoxin <=> CoA + Pyruvate + Oxidizedferredoxin in the cytosol. pyruvate ferredoxin oxidoreductase (EC 1.2.7.1), encoded by nifJ [RM25_RS00920] and nifJ [RM25_RS03295].
- TPP + ALCTT <=> Pyruvate + 2-Hydroxyethyl-ThPP in the cytosol. 2-Acetolactate pyruvate-lyase (carboxylating) (EC 2.2.1.6), encoded by RM25_RS06310 and ilvN [RM25_RS06305].
- 2-Oxobutyrate + 2-Hydroxyethyl-ThPP <=> TPP + 2-Aceto-2-hydroxybutanoate in the cytosol. (S)-2-Aceto-2-hydroxybutanoate pyruvate-lyase (carboxylating) (EC 2.2.1.6), encoded by RM25_RS06310 and ilvN [RM25_RS06305].
- 3 H2O + H2S + 3 Oxidizedferredoxin <=> 6 H+ + Sulfite + 3 Reducedferredoxin in the cytosol. sulphite reductase (EC 1.8.7.1), encoded by RM25_RS10045.
- H2O + trdox + Peptide-L-methionine <=> trdrd + Peptide-L-methionine (R)-S-oxide in the cytosol. peptide-methionine:thioredoxin-disulfide S-oxidoreductase (EC 1.8.4.12), encoded by msrB [RM25_RS04610].
- H2O2 + trdrd => 2 H2O + trdox in the cytosol. hydrogen peroxide reductase (thioredoxin) (EC 1.11.1.-), encoded by trxA [RM25_RS11575] and RM25_RS00370 and trxA [RM25_RS09195] and trxA [RM25_RS08550].
- S-Adenosyl-L-methionine + Putrescine => CO2 + 5-Methylthioadenosine + Spermidine in the cytosol. Spermidine synthase, no gene assigned.
- H+ + 5-Methylthioadenosine + L-Homoserine => H2O + S-Adenosyl-L-methionine in the cytosol. S-Adenosyl-L-methionine hydrolase (EC 3.3.1.2), no gene assigned.